AGORA2 Escherichia coli TW10509: Tryptophan metabolism
Organism: Escherichia coli TW10509
11 reactions and 14 genes.

reaction | equation | compartment | EC | gene rule | PMID
ACACT1r: Acetyl Coenzyme A C-Acetyltransferase | 2 Acetyl-CoA <-> Acetoacetyl-CoA + CoA | cytosol | 2.3.1.9 | (ERFG_RS01365 or ERFG_RS15270 or ERFG_RS19645 or ERFG_RS19065) or (ERFG_RS01365 or ERFG_RS15270 or ERFG_RS19065 or ERFG_RS19645 or ERFG_RS22200) | -
ANS: anthranilate synthase | chorismate + L-glutamine -> anthranilate + L-glutamate + H+ + Pyruvate | cytosol | 4.1.3.27 | 656449.3.2224_1.peg or 656449.3.2225_2_5.peg | -
ANPRT: anthranilate phosphoribosyltransferase | anthranilate + 5-Phospho-alpha-D-ribose 1-diphosphate -> Diphosphate + N-(5-Phospho-D-ribosyl)anthranilate | cytosol | 2.4.2.18 | 656449.3.2225_2_5.peg | -
PRAI: phosphoribosylanthranilate isomerase | N-(5-Phospho-D-ribosyl)anthranilate <-> 1-(2-Carboxyphenylamino)-1-deoxy-D-ribulose 5-phosphate | cytosol | 5.3.1.24 | 656449.3.2226_9_6.peg | -
IGPS: indole-3-glycerol-phosphate synthase | 1-(2-Carboxyphenylamino)-1-deoxy-D-ribulose 5-phosphate + H+ -> C-(3-Indolyl)-glycerol 3-phosphate + CO2 + H2O | cytosol | 4.1.1.48 | 656449.3.2226_9_6.peg | -
TRPS1: tryptophan synthase (indoleglycerol phosphate) | C-(3-Indolyl)-glycerol 3-phosphate + L-serine -> Glyceraldehyde 3-phosphate + H2O + L-tryptophan | cytosol | 4.2.1.20 | 656449.3.2227_11.peg or 656449.3.2228_10.peg | -
TRPS3r: (1S,2R)-1-C-(indol-3-yl)glycerol 3-phosphate | C-(3-Indolyl)-glycerol 3-phosphate <-> Glyceraldehyde 3-phosphate + Indole | cytosol | 4.2.1.20 | ERFG_RS14160 and ERFG_RS14155 | -
TRPS2: tryptophan synthase (indole) | Indole + L-serine -> H2O + L-tryptophan | cytosol | 4.2.1.122, 4.2.1.20 | ERFG_RS14160 and ERFG_RS14155 | -
L_TRPCOO: Tryptophan 2-monooxygenase | O2 + L-tryptophan -> CO2 + H2O + Indole-3-acetamide | cytosol | 1.13.12.3 | - | -
TRPAS2i: Tryptophanase (L-tryptophan) irreversible | H2O + L-tryptophan -> Indole + Ammonium + Pyruvate | cytosol | - | - | -
ANS2: anthranilate synthase 2 | chorismate + Ammonium -> anthranilate + H2O + H+ + Pyruvate | cytosol | 4.1.3.27 | ERFG_RS14170 and ERFG_RS14175 | -